AGORA2 Escherichia coli O127 H6 str E2348 69: Pyruvate metabolism
Organism: Escherichia coli O127 H6 str E2348 69
24 reactions and 42 genes.

reaction | equation | compartment | EC | gene rule | PMID
ACALD: acetaldehyde dehydrogenase (acetylating) | Acetaldehyde + CoA + NAD+ ⇌ Acetyl-CoA + H+ + NADH | cytosol | 1.2.1.10 | E2348C_RS07275 or E2348C_RS14410 | -
ACCOACL: Acetyl-CoA:carbon-dioxide ligase (ADP-forming) | Acetyl-CoA + Carboxybiotin-carboxyl-carrier protein → Holocarboxylase (biotin covalent bound to Lys residue of apoC) + Malonyl-CoA | cytosol | 6.4.1.2 | E2348C_RS00980 and E2348C_RS13155 | -
POR4: Pyruvate-flavodoxin oxidoreductase (EC 1.2.7.-) | Acetyl-CoA + CO2 + Reduced ferredoxin ⇌ CoA + Oxidized ferredoxin + H+ + Pyruvate | cytosol | 1.2.7.1 | E2348C_RS08215 | -
LDH_D: D-Lactate Dehydrogenase | D-lactate + NAD+ ⇌ H+ + NADH + Pyruvate | cytosol | 1.1.1.28 | E2348C_RS08230 or E2348C_RS12200 | -
PFL: pyruvate formate lyase | CoA + Pyruvate → Acetyl-CoA + Formate | cytosol | 2.3.1.54 | (E2348C_RS22900 or E2348C_RS04765 or E2348C_RS04150 or E2348C_RS18270) or (E2348C_RS04155 or E2348C_RS22905 or E2348C_RS04760) | -
PTAr: phosphotransacetylase | Acetyl-CoA + phosphate ⇌ Acetyl phosphate + CoA | cytosol | 2.3.1.8 | E2348C_RS13060 | -
ACKr: acetate kinase | Acetate + ATP ⇌ Acetyl phosphate + ADP | cytosol | 2.7.2.1 | E2348C_RS18275 or E2348C_RS13055 | -
ACYP_2: acylphosphatase (2) | Acetyl phosphate + H2O → Acetate + H+ + phosphate | cytosol | 3.6.1.7 | E2348C_RS05070 | -
FHL: Formate-hydrogen lyase | Formate + H+ → CO2 + Hydrogen | cytosol | 1.2.1.2, 1.12.1.2 | - | -
POX: pyruvate oxidase | H2O + Pyruvate + Ubiquinone-8 → Acetate + CO2 + Ubiquinol-8 | cytosol | 1.2.2.2 | E2348C_RS04615 | -
AKGS: 2-Oxogluterate synthase | CO2 + NADH + Succinyl-CoA → 2-Oxoglutarate + CoA + NAD+ | cytosol | 1.2.4.2, 1.8.1.4, 2.3.1.61 | (E2348C_RS03215 or E2348C_RS23530) or E2348C_RS23540 or (E2348C_RS23535 or E2348C_RS03220) | -
ALCD19: alcohol dehydrogenase (glycerol) | D-Glyceraldehyde + H+ + NADH ⇌ Glycerol + NAD+ | cytosol | 1.1.1.1 | E2348C_RS20605 or E2348C_RS24695 or E2348C_RS07275 or E2348C_RS01510 or E2348C_RS03005 or E2348C_RS08620 or E2348C_RS22470 | -
LCADi: Lactaldehyde Dehydrogenase | H2O + (S)-lactaldehyde + NAD+ → 2 H+ + L-lactate + NADH | cytosol | 1.2.1.22 | E2348C_RS20595 or E2348C_RS08285 | -
L_LACD: L-Lactate dehydrogenase, irreversible | 2 Ferricytochrome c + L-lactate → 2 Ferrocytochrome C + 2 H+ + Pyruvate | cytosol | - | E2348C_RS20680 | -
L_LACD2: L-Lactate dehydrogenase (ubiquinone) | L-lactate + Ubiquinone-8 → Pyruvate + Ubiquinol-8 | cytosol | 1.1.2.3 | E2348C_RS20680 | -
L_LACD3: L-Lactate dehydrogenase (menaquinone) | L-lactate + Menaquinone 8 → Menaquinol 8 + Pyruvate | cytosol | 1.1.2.3 | E2348C_RS20680 | -
ME2: Malic Enzyme (NADP) | L-malate + NADP+ → CO2 + NADPH + Pyruvate | cytosol | 1.1.1.40 | E2348C_RS14450 | -
PPCr: phosphoenolpyruvate carboxylase, reversible | H+ + Oxaloacetate + phosphate ⇌ CO2 + H2O + Phosphoenolpyruvate | cytosol | 4.1.1.31 | E2348C_RS22925 | -
DHAPT: Dihydroxyacetone phosphotransferase | glycerone + Phosphoenolpyruvate → Dihydroxyacetone phosphate + Pyruvate | cytosol | 2.7.1.121 | (E2348C_RS24950 or E2348C_RS07035) or (E2348C_RS24950 or E2348C_RS07035) or (E2348C_RS07035 or E2348C_RS24950) or E2348C_RS07040 or (E2348C_RS07035 or E2348C_RS24950) or E2348C_RS07045 | -
MGSA: Methylglyoxal Synthase | Dihydroxyacetone phosphate → methylglyoxal + phosphate | cytosol | 4.2.3.3 | E2348C_RS05040 | -
LGTHL: Lactoylglutathione Lyase | Reduced glutathione + methylglyoxal → (R)-S-lactoylglutathionate(1-) | cytosol | 4.4.1.5 | E2348C_RS09290 | -
GLYOX: Hydroxyacylglutathione Hydrolase | H2O + (R)-S-lactoylglutathionate(1-) → Reduced glutathione + H+ + D-lactate | cytosol | 3.1.2.6 | E2348C_RS01120 | -
D_LACD: D-Lactate dehydrogenase irreversible | 2 Ferricytochrome c + D-lactate → 2 Ferrocytochrome C + 2 H+ + Pyruvate | cytosol | 1.1.2.4, 1.1.2.5 | E2348C_RS08230 or E2348C_RS12200 | -
LDH_D2: D-lactate dehydrogenase | D-lactate + Ubiquinone-8 → Pyruvate + Ubiquinol-8 | cytosol | 1.1.2.4 | E2348C_RS12200 or E2348C_RS08230 | -